One subsystem of AGORA2 Streptococcus pneumoniae 2090008, a genome-scale metabolic model of Streptococcus pneumoniae 2090008, version 2.01: 11 reactions and 9 genes.

1. 3,4-Dihydroxy-2-butanone-4-phosphate synthase, EC 4.1.99.12
   D-ribulose 5-phosphate(2-) → 3,4-dihydroxy-2-butanone 4-phosphate + Formate + H+  (cytosol)
   Genes: 914148.3.159_6.peg

2. riboflavin synthase, EC 2.5.1.9
   4-(1-D-Ribitylamino)-5-aminouracil + 3,4-dihydroxy-2-butanone 4-phosphate → 6,7-Dimethyl-8-(1-D-ribityl)lumazine + 2 H2O + phosphate  (cytosol)
   Genes: 914148.3.158_8.peg

3. riboflavin synthase, EC 2.5.1.9
   2 6,7-Dimethyl-8-(1-D-ribityl)lumazine → 4-(1-D-Ribitylamino)-5-aminouracil + Riboflavin  (cytosol)
   Genes: 914148.3.160_10.peg

4. Riboflavin Kinase, EC 2.7.1.26
   ATP + Riboflavin → ADP + FMN + H+  (cytosol)
   Genes: 914148.3.1150_17_19.peg

5. FMN Adenylyltransferase, EC 2.7.7.2
   ATP + FMN + H+ → FAD + Diphosphate  (cytosol)
   Genes: 914148.3.1150_17_19.peg

6. diaminohydroxyphosphoribosylaminopryrimidine deaminase (25drapp), EC 3.5.4.26
   2,5-Diamino-6-(ribosylamino)-4-(3H)-pyrimidinone 5-phosphate + H2O + H+ → 5-Amino-6-(5-phosphoribosylamino)uracil + Ammonium  (cytosol)
   Genes: 914148.3.161_2_5.peg

7. 5-amino-6-(5-phosphoribosylamino)uracil reductase, EC 1.1.1.193
   5-Amino-6-(5-phosphoribosylamino)uracil + H+ + NADPH → 5-Amino-6-(5-phosphoribitylamino)uracil + NADP+  (cytosol)
   Genes: 914148.3.161_2_5.peg

8. Ferroxidase, EC 1.16.3.1
   4 Fe2+ + 4 H+ + O2 → 4 Fe3+ + 2 H2O  (cytosol)
   Genes: AMCSP20_RS11000

9. GTP cyclohydrolase II, EC 3.5.4.25
   GTP + 3 H2O → 2,5-Diamino-6-hydroxy-4-(5-phosphoribosylamino)-pyrimidine + Formate + 2 H+ + Diphosphate  (cytosol)
   Genes: 914148.3.159_6.peg

10. diaminohydroxyphosphoribosylaminopyrimidine deaminase, EC 3.5.4.26
   2,5-Diamino-6-hydroxy-4-(5-phosphoribosylamino)-pyrimidine + H2O + H+ → 5-Amino-6-(5-phosphoribosylamino)uracil + Ammonium  (cytosol)
   Genes: AMCSP20_RS04560 and AMCSP20_RS04560

11. GTP diphosphokinase, EC 2.7.6.5
   ATP + GTP → AMP + Guanosine 3-diphosphate 5-triphosphate + H+  (cytosol)
   Genes: AMCSP20_RS11270 or AMCSP20_RS08845

Genes: 914148.3.161_2_5.peg, 914148.3.159_6.peg, AMCSP20_RS04560, AMCSP20_RS11000, 914148.3.1150_17_19.peg, AMCSP20_RS11270, AMCSP20_RS08845, 914148.3.158_8.peg, 914148.3.160_10.peg

Subsystem: Vitamin B2 metabolism